Glutamate metabolism in an organism or community that the file does not name
Subsystem of SRR9220300.asm1 (Gibbons-Lab/2021_microbiome_course_data), a genome-scale metabolic model of an organism or community that the file does not name. It holds 7 reactions and 13 genes.
The model file names no subsystems; reactions are grouped by the subsystem or pathway that their identifiers have in BiGG, VMH, KEGG or MetaCyc, so a group may be only a fragment of its pathway.

1. UDP N acetylglucosamine diphosphorylase (UDPACGLP), EC 2.7.7.23
   N-Acetyl-D-glucosamine 1-phosphate + H+ + UTP ⇌ Diphosphate + UDP-N-acetyl-D-galactosamine  (cytosol)
   Genes: k141_47_11

2. Glutamine synthetase (GLNS), EC 6.3.1.2
   ATP + L-Glutamate + Ammonium → ADP + L-Glutamine + H+ + Phosphate  (cytosol)
   Genes: k141_54_11 or k141_73_83

3. Glutaminase (GLUN), EC 1.4.1.13, 1.4.7.1, 3.5.1.2, 3.5.1.38, 4.3.3.6, 6.3.4.2, 6.3.5.2, 6.3.5.4, 6.3.5.5
   L-Glutamine + H2O → L-Glutamate + Ammonium  (cytosol)
   Genes: k141_15_35 or k141_15_36 or k141_57_4 or k141_60_21 or (k141_73_151 and k141_73_152)

4. Glutamate dehydrogenase  NAD (GLUDxi), EC 1.4.1.2, 1.4.1.3, 1.4.1.4
   L-Glutamate + H2O + Nicotinamide adenine dinucleotide ⇌ 2-Oxoglutarate + H+ + Nicotinamide adenine dinucleotide - reduced + Ammonium  (cytosol)
   Genes: k141_79_24

5. Glutamate dehydrogenase (NADP) (GLUDy), EC 1.4.1.13, 1.4.1.3, 1.4.1.4
   L-Glutamate + H2O + Nicotinamide adenine dinucleotide phosphate ⇌ 2-Oxoglutarate + H+ + Nicotinamide adenine dinucleotide phosphate - reduced + Ammonium  (cytosol)
   Genes: k141_79_24 or (k141_60_22 and k141_67_14)

6. Glutamate synthase  NADH2 (GLUSx), EC 1.4.1.14
   2-Oxoglutarate + L-Glutamine + H+ + Nicotinamide adenine dinucleotide - reduced → 2 L-Glutamate + Nicotinamide adenine dinucleotide  (cytosol)
   Genes: k141_49_47 or k141_60_21 or k141_60_22 or (k141_60_21 and k141_60_22)

7. Glutamate synthase (NADPH) (GLUSy), EC 1.4.1.13
   2-Oxoglutarate + L-Glutamine + H+ + Nicotinamide adenine dinucleotide phosphate - reduced → 2 L-Glutamate + Nicotinamide adenine dinucleotide phosphate  (cytosol)
   Genes: k141_49_47 or k141_60_21 or k141_60_22 or (k141_60_21 and k141_60_22) or (k141_60_22 and k141_67_14)